One subsystem of Model Exported from COBRA Toolbox (emilpaulitz/PCM), a genome-scale metabolic model of an organism or community that the file does not name: 4 reactions and 10 genes.

reaction | equation | compartment | EC | gene rule | PMID
rxn07456 | 2 Adenosine 5-triphosphate + Ammonia + Bicarbonate -> 2 Adenosine 5-diphosphate + Orthophosphate + 2 H+, proton + Carbamoyl phosphate | chloroplast | 6.3.5.5 | LOC11418051 or lcl_NC_053043.1_prot_XP_003597156.1_4120 | -
2-(Nomega-L-arginino)succinate arginine-lyase (fumarate-forming) | N-(L-Arginino)succinate <-> L-Arginine + 2 H+, proton + Fumarate | chloroplast | 4.3.2.1 | LOC11423209 | -
Carbamoyl-phosphate:L-ornithine carbamoyltransferase | L-Ornithine + Carbamoyl phosphate <-> Orthophosphate + L-Citrulline | chloroplast | 2.1.3.3 | LOC25482166 or LOC25490205 | -
L-Citrulline:L-aspartate ligase (AMP-forming) | Adenosine 5-triphosphate + Aspartate + L-Citrulline -> Diphosphate, Pyrophosphate + Adenosine 5-monophosphate + N-(L-Arginino)succinate | chloroplast | 6.3.4.5 | LOC11414012 or LOC11419138 or LOC11426372 or lcl_NC_053045.1_prot_XP_003608852.1_4951 or lcl_NC_053046.1_prot_XP_003613940.1_2261 | -

Genes: LOC11423209, LOC25482166, LOC25490205, LOC11414012, LOC11419138, LOC11426372, lcl_NC_053045.1_prot_XP_003608852.1_4951, lcl_NC_053046.1_prot_XP_003613940.1_2261, LOC11418051, lcl_NC_053043.1_prot_XP_003597156.1_4120

Subsystem: MetaCyc:urea cycle